407148.6 (emmamglass/PATHGENN): Folate biosynthesis
Organism: Campylobacter jejuni subsp. jejuni 81116
16 reactions and 15 genes.
The model file names no subsystems; reactions are grouped by the subsystem or pathway that their identifiers have in BiGG, VMH, KEGG or MetaCyc, so a group may be only a fragment of its pathway.
The model names genes by KEGG entries, such as cju:C8J_0808. These are probably homologs, not this organism's own genes.

1. Aminodeoxychorismate Synthase, EC 2.6.1.85
   Chorismate + L-Glutamine <=> ADC + L-Glutamate  (cytosol)
   Genes: cju:C8J_0808 or cju:C8J_0809

2. 7,8-dihydrofolate synthetase, EC 6.3.2.12, 6.3.2.17
   Dihydropteroate + ATP + L-Glutamate => Dihydrofolate + ADP + Phosphate + H+  (cytosol)
   Genes: cju:C8J_1029

3. Aminodeoxychorismate Lyase, EC 4.1.3.38
   ADC => ABEE + Pyruvate + H+  (cytosol)
   Genes: cju:C8J_0809

4. (2-amino-4-hydroxy-7,8-dihydropteridin-6-yl)methyl-diphosphate:4-aminobenzoate 2-amino-4-hydroxydihydropteridine-6-methenyltransferase, EC 2.5.1.15
   ABEE + 2-Amino-4-hydroxy-6-hydroxymethyl-7-8-dihydropteridinediphosphate => PPi + Dihydropteroate  (cytosol)
   Genes: cju:C8J_0547

5. 2-Amino-4-hydroxy-6-hydroxymethyl-7,8-dihydropteridine:4-, EC 2.5.1.15
   ABEE + 6-hydroxymethyl dihydropterin <=> H2O + Dihydropteroate  (cytosol)
   Genes: cju:C8J_0547

6. Gtp 8,9-Hydrolase, EC 3.5.4.16
   H2O + GTP => Formamidopyrimidine nucleoside triphosphate + H+  (cytosol)
   Genes: cju:C8J_0183 or wsu:WS2117 or cju:C8J_0672

7. Formamidopyrimidine Nucleoside Triphosphate Amidohydrolase, EC 3.5.4.16
   H2O + Formamidopyrimidine nucleoside triphosphate <=> 2,5-Diaminopyrimidine nucleoside triphosphate + Formate + H+  (cytosol)
   Genes: cju:C8J_0183 or wsu:WS2117 or cju:C8J_0672

8. 2,5-Diaminopyrimidine Nucleoside Triphosphate Mutase, EC 3.5.4.16
   2,5-Diaminopyrimidine nucleoside triphosphate <=> 2,5-Diamino-6-(5'-triphosphoryl-3',4'-trihydroxy-2'-oxopentyl)- amino-4-oxopyrimidine  (cytosol)
   Genes: cju:C8J_0183 or wsu:WS2117 or cju:C8J_0672

9. 2-Amino-4-Hydroxy-6-(Erythro-1,2,3-Trihydroxypropyl) Dihydropteridine Triphosphate Hydrolase, EC 3.5.4.16
   2,5-Diamino-6-(5'-triphosphoryl-3',4'-trihydroxy-2'-oxopentyl)- amino-4-oxopyrimidine => H2O + 7,8-Dihydroneopterin 3'-triphosphate  (cytosol)
   Genes: cju:C8J_0183 or wsu:WS2117 or cju:C8J_0672

10. 2-Amino-4-Hydroxy-6-(Erythro-1,2,3-Trihydroxypropyl) Dihydropteridine Triphosphate Lyase, EC 4.2.3.12
   7,8-Dihydroneopterin 3'-triphosphate <=> Triphosphate + 6-Pyruvoyltetrahydropterin  (cytosol)
   Genes: cju:C8J_0156

11. 7,8-Dihydroneopterin 3'-Triphosphate Acetaldehyde-Lyase (6-Carboxy-5,6,7,8-Tetrahydropterin And Triphosphate-Forming), EC 4.1.2.50
   H2O + 7,8-Dihydroneopterin 3'-triphosphate <=> 2-amino-4-oxo-3,4,5,6,7,8-hexahydropteridine-6-carboxylate + Acetaldehyde + H+ + Triphosphate  (cytosol)
   Genes: cju:C8J_0156

12. 2-Amino-4-Hydroxy-6-(Erythro-1,2,3-Trihydroxypropyl) Dihydropteridine Triphosphate Phosphohydrolase (Alkaline Optimum), EC 3.1.3.1
   3 H2O + 7,8-Dihydroneopterin 3'-triphosphate => 3 Phosphate + 2 H+ + Dihydroneopterin  (cytosol)
   Genes: llm:llmg_1854

13. Dihydroneopterin Aldolase, EC 4.1.2.25
   Dihydroneopterin <=> Glycolaldehyde + 6-hydroxymethyl dihydropterin  (cytosol)
   Genes: cje:Cj0356c

14. 2-amino-4-hydroxy-6-hydroxymethyldihydropteridine diphosphokinase, EC 2.7.6.3
   ATP + 6-hydroxymethyl dihydropterin <=> 2-Amino-4-hydroxy-6-hydroxymethyl-7-8-dihydropteridinediphosphate + AMP + 2 H+  (cytosol)
   Genes: cje:Cj0065c or nic:DSQ20_09155

15. Molybdenum Cofactor Biosynthesis Protein 1, EC 4.1.99.18
   H2O + GTP => 8-amino-2,12,12-trihydroxy-4,4a,5a,6,9,10,11,11a,12,12a-decahydro-[1,3,2]dioxaphosphinino[4',5':5,6]pyrano[3,2-g]pteridine 2-oxide + PPi + H+  (cytosol)
   Genes: ccc:G157_07770 or cjn:ICDCCJ07001_158

16. 7-carboxy-7-carbaguanine:ammonia ligase (ADP-forming), EC 6.3.4.20
   2-amino-4-oxo-4,7-dihydro-3H-pyrrolo[2,3-d]pyrimidine-5-carboxylate + ATP + NH3 => 7-Cyano-7-deazaguanine + H2O + ADP + Phosphate + H+  (cytosol)
   Genes: cju:C8J_0015

Genes: cju:C8J_1029, cje:Cj0356c, cju:C8J_0156, cju:C8J_0808, cju:C8J_0809, cje:Cj0065c, nic:DSQ20_09155, cju:C8J_0183, wsu:WS2117, cju:C8J_0672, llm:llmg_1854, ccc:G157_07770, cjn:ICDCCJ07001_158, cju:C8J_0547, cju:C8J_0015